SRR9220123.asm1 (Gibbons-Lab/2021_microbiome_course_data): Phenylalanine, tyrosine and tryptophan biosynthesis
Organism: an organism or community that the file does not name
8 reactions and 8 genes.
The model file names no subsystems; reactions are grouped by the subsystem or pathway that their identifiers have in BiGG, VMH, KEGG or MetaCyc, so a group may be only a fragment of its pathway.

- Chorismate + Ammonium => Anthranilate + H2O + H+ + Pyruvate in the cytosol. Anthranilate synthase 2 (EC 4.1.3.27), encoded by k141_186_28 or k141_47_67 or (k141_186_28 and k141_186_29) or (k141_186_28 and k141_47_67).
- L-Glutamate + H+ + Prephenate <=> L-Arogenate + 2-Oxoglutarate in the cytosol. Prephenate transaminase, encoded by k141_207_70.
- L-Arogenate => CO2 + H2O + L-Phenylalanine in the cytosol. L-Arogenate hydro-lyase (EC 4.2.1.51, 4.2.1.91), encoded by k141_201_28.
- L-Phenylalanine <=> D-phenylalanine + 2 H+ in the cytosol. Phenylalanine racemase, no gene assigned.
- Pyrroloquinoline-quinone + Quinate <=> 3-Dehydroquinate + Reduced pyrroloquinoline-quinone in the cytosol. Quinate dehydrogenase  pyrroloquinoline quinone (EC 1.1.5.8, 1.1.99.25), encoded by k141_167_187.
- Nicotinamide adenine dinucleotide phosphate + Quinate <=> 3-Dehydroquinate + H+ + Nicotinamide adenine dinucleotide phosphate - reduced in the cytosol. Quinate dehydrogenase  NADP, encoded by k141_100_6.
- Pyrroloquinoline-quinone + Shikimate <=> 3-Dehydroshikimate + Reduced pyrroloquinoline-quinone in the cytosol. QSDH, encoded by k141_167_187.
- 3-Dehydroshikimate + H+ + Nicotinamide adenine dinucleotide - reduced => Nicotinamide adenine dinucleotide + Shikimate in the cytosol. SKDH_1, encoded by k141_182_106.